# Glycerolipid metabolism - Providencia stuartii ATCC 33672
KEGG pathway psx00561
Organism: Providencia stuartii ATCC 33672 (Prokaryotes > Bacteria > Enterobacteria > Providencia)
The steps and any description are KEGG's general ones. This genome's genes are matched to them by orthology.
Class: Metabolism > Lipid metabolism

## Reactions
* sn-Glycerol 3-phosphate => 1-Acyl-sn-glycerol 3-phosphate. sn-Glycerol 3-phosphate + Acyl-CoA <=> 1-Acyl-sn-glycerol 3-phosphate + CoA (R00851, EC 2.3.1.15). Catalysed by glycerol-3-phosphate O-acyltransferase: plsB (DR96_1504).
* 1-Acyl-sn-glycerol 3-phosphate => Phosphatidate. Phosphatidate + CoA <=> 1-Acyl-sn-glycerol 3-phosphate + Acyl-CoA (R02241, EC 2.3.1.51). Catalysed by 1-acyl-sn-glycerol-3-phosphate acyltransferase: plsC (DR96_382).
* Glycerol => sn-Glycerol 3-phosphate. ATP + Glycerol <=> ADP + sn-Glycerol 3-phosphate (R00847, EC 2.7.1.30). Catalysed by glycerol kinase: glpK (DR96_983).
* Acyl phosphate + sn-Glycerol 3-phosphate => 1-Acyl-sn-glycerol 3-phosphate. Acyl phosphate + sn-Glycerol 3-phosphate <=> 1-Acyl-sn-glycerol 3-phosphate + Orthophosphate (R12241, EC 2.3.1.275). Catalysed by acyl phosphate:glycerol-3-phosphate acyltransferase: plsY (DR96_401).
* 1,2-Diacyl-sn-glycerol => Phosphatidate. ATP + 1,2-Diacyl-sn-glycerol <=> ADP + Phosphatidate (R02240, EC 2.7.1.107). Catalysed by diacylglycerol kinase (ATP): dgkA (DR96_1505).
* Glycerone => Glycerone phosphate. Phosphoenolpyruvate + Glycerone <=> Pyruvate + Glycerone phosphate (R01012, EC 2.7.1.121). Catalysed by phosphoenolpyruvate---glycerone phosphotransferase subunit DhaK: dhaK (DR96_536); phosphoenolpyruvate---glycerone phosphotransferase subunit DhaL: dhaL (DR96_537); phosphoenolpyruvate---glycerone phosphotransferase subunit DhaM: dhaM (DR96_177).
* D-Glycerate => 2-Phospho-D-glycerate. D-Glycerate + ATP <=> 2-Phospho-D-glycerate + ADP (R08572, EC 2.7.1.165). Catalysed by glycerate 2-kinase: glxK (DR96_565).
* Acyl-[acyl-carrier protein] => Acyl phosphate. Acyl-[acyl-carrier protein] + Orthophosphate <=> Acyl phosphate + Acyl-carrier protein (R12240, EC 2.3.1.274). Catalysed by phosphate acyltransferase: plsX (DR96_3501).
